D-Alanine metabolism in Bacillus thuringiensis (strain Al Hakam)
Subsystem of Path2Models BMID000000140824, a genome-scale metabolic model of Bacillus thuringiensis (strain Al Hakam). It holds 4 reactions and 8 genes.
The model assigns no subsystems; reactions are grouped by the KEGG pathway of their KEGG reaction, so a group may be only a fragment of its pathway. Arrows are two-way because the pipeline did not curate directions.

reaction | equation | compartment | EC | gene rule | PMID
D-alanine:D-alanine ligase (ADP-forming) | H(+) + D-alanyl-D-alanine + ADP + phosphate ⇌ 2 D-alanine zwitterion + ATP | intracellular | 6.3.2.4 | BALH_0230 or BALH_2350 | -
D-Alanine:2-oxoglutarate aminotransferase | pyruvate + D-glutamate ⇌ D-alanine zwitterion + 2-oxoglutarate | intracellular | 2.6.1.21 | BALH_2017 or BALH_4731 | -
alanine racemase | D-alanine zwitterion ⇌ L-alanine zwitterion | intracellular | 5.1.1.1 | BALH_0237 or BALH_1850 | -
D-Alanine:poly(ribitol phosphate) ligase (AMP-forming) | H(+) + diphosphate(3-) + AMP + O-D-alanyl-poly(ribitol phosphate) ⇌ D-alanine zwitterion + poly(ribitol phosphate) + ATP | intracellular | 6.1.1.13 | BALH_1229 or BALH_1231 | -